One subsystem of AGORA2 Streptococcus mutans 2VS1, a genome-scale metabolic model of Streptococcus mutans 2VS1, version 2.01: 22 reactions and 16 genes.

1. Carbamoyl-Phosphate Synthase (Glutamine-Hydrolysing), EC 6.3.5.5
   2 ATP + L-glutamine + H2O + Bicarbonate -> 2 ADP + Carbamoyl phosphate + L-glutamate + 2 H+ + phosphate  (cytosol)
   Genes: 857144.3.761_1.peg or 857144.3.762_4.peg

2. aspartate carbamoyltransferase, EC 2.1.3.2
   L-aspartate + Carbamoyl phosphate -> N-Carbamoyl-L-aspartate + H+ + phosphate  (cytosol)
   Genes: 857144.3.763_5.peg

3. Dihydroorotase, EC 3.5.2.3
   (S)-dihydroorotate + H2O <-> N-Carbamoyl-L-aspartate + H+  (cytosol)
   Genes: 857144.3.1578_6.peg

4. CTP Synthase (Glutamine), EC 6.3.4.2
   ATP + L-glutamine + H2O + UTP -> ADP + CTP + L-glutamate + 2 H+ + phosphate  (cytosol)
   Genes: 857144.3.1044_19.peg

5. Fumarate dependent DHORD, EC 1.3.98.1
   (S)-dihydroorotate + Fumarate -> Orotate + Succinate  (cytosol)
   Genes: 857144.3.1264_9.peg

6. Orotidine-5-phosphate pyrophosphate phosphoribosyltransferase, EC 2.4.2.10
   Orotate + 5-Phospho-alpha-D-ribose 1-diphosphate -> Orotidine 5-phosphate + Diphosphate  (cytosol)
   Genes: 857144.3.874_13.peg

7. Orotidine-5-Phosphate Decarboxylase, EC 4.1.1.23
   H+ + Orotidine 5-phosphate -> CO2 + UMP  (cytosol)
   Genes: 857144.3.873_14.peg

8. Uridine Kinase (ATP:Uridine), EC 2.7.1.213, 2.7.1.48
   ATP + Uridine -> ADP + H+ + UMP  (cytosol)
   Genes: SMU41_RS01425 or WP_002262709.1

9. cytidine kinase (dCTP:Cytidine), EC 2.7.1.48
   Cytidine + dCTP -> CMP + dCDP + H+  (cytosol)
   Genes: SMU41_RS01425

10. cytidine kinase (dUTP:Cytidine), EC 2.7.1.48
   Cytidine + dUTP -> CMP + dUDP + H+  (cytosol)
   Genes: SMU41_RS01425

11. cytidine kinase (dATP:Cytidine), EC 2.7.1.48
   Cytidine + dATP -> CMP + dADP + H+  (cytosol)
   Genes: SMU41_RS01425

12. cytidine kinase (dGTP:Cytidine), EC 2.7.1.48
   Cytidine + dGTP -> CMP + dGDP + H+  (cytosol)
   Genes: SMU41_RS01425

13. cytidine kinase (dTTP:Cytidine), EC 2.7.1.48
   Cytidine + dTTP -> CMP + dTDP + H+  (cytosol)
   Genes: SMU41_RS01425

14. uridine kinase (GTP:Uridine), EC 2.7.1.48
   GTP + Uridine -> GDP + H+ + UMP  (cytosol)
   Genes: SMU41_RS01425 or WP_002262709.1

15. uridine kinase (ITP:Uridine), EC 2.7.1.48
   ITP(3-) + Uridine -> H+ + IDP(3-) + UMP  (cytosol)
   Genes: SMU41_RS01425 or WP_002262709.1

16. uridine kinase (UTP:Uridine), EC 2.7.1.48
   Uridine + UTP -> H+ + UDP + UMP  (cytosol)
   Genes: SMU41_RS01425

17. uridine kinase (dCTP:Uridine), EC 2.7.1.48
   dCTP + Uridine -> dCDP + H+ + UMP  (cytosol)
   Genes: SMU41_RS01425

18. uridine kinase (dUTP:Uridine), EC 2.7.1.48
   dUTP + Uridine -> dUDP + H+ + UMP  (cytosol)
   Genes: SMU41_RS01425

19. uridine kinase (dATP:Uridine), EC 2.7.1.48
   dATP + Uridine -> dADP + H+ + UMP  (cytosol)
   Genes: SMU41_RS01425

20. uridine kinase (dGTP:Uridine), EC 2.7.1.48
   dGTP + Uridine -> dGDP + H+ + UMP  (cytosol)
   Genes: SMU41_RS01425

21. uridine kinase (dTTP:Uridine), EC 2.7.1.48
   dTTP + Uridine -> dTDP + H+ + UMP  (cytosol)
   Genes: SMU41_RS01425

22. yUMP synthetase, EC 4.2.1.70
   alpha-D-Ribose 5-phosphate + uracil <-> H2O + Pseudouridine 5-phosphate  (cytosol)
   Genes: (SMU41_RS03885 and SMU41_RS04490) or (unknown gene and SMU41_RS02590 and (I6L88_RS01220 [WP_002265736.1] or SMU41_RS05020) and unknown gene and SMU41_RS05745 and unknown gene)

Subsystem: Pyrimidine synthesis